A KEGG organism pathway
Organism: Acinetobacter radioresistens (Prokaryotes > Bacteria > other Gammaproteobacteria > Acinetobacter)
Projected from a reference pathway through KEGG orthologs, so not all of it need apply to this organism.
Only part of this genome's gene assignments is listed here.

Reaction sequence 1
1. Benzoate => (1R,6S)-1,6-Dihydroxycyclohexa-2,4-diene-1-carboxylate. Benzoate + NADH + H+ + Oxygen <=> (1R,6S)-1,6-Dihydroxycyclohexa-2,4-diene-1-carboxylate + NAD+ (R05621, EC 1.14.12.10). Catalysed by benzoate/toluate 1,2-dioxygenase subunit alpha: benA (DOM24_07520); benzoate/toluate 1,2-dioxygenase subunit beta: benB (DOM24_07525).
2. (1R,6S)-1,6-Dihydroxycyclohexa-2,4-diene-1-carboxylate => Catechol. (1R,6S)-1,6-Dihydroxycyclohexa-2,4-diene-1-carboxylate + NAD+ <=> Catechol + NADH + CO2 + H+ (R00813, EC 1.3.1.25). Catalysed by dihydroxycyclohexadiene carboxylate dehydrogenase: DOM24_07535.
3. New starting compound: Toluate => cis-1,2-Dihydroxy-4-methylcyclohexa-3,5-diene-1-carboxylate. Toluate + Oxygen + NADH + H+ <=> cis-1,2-Dihydroxy-4-methylcyclohexa-3,5-diene-1-carboxylate + NAD+ (R05290, EC 1.14.12.-). Catalysed by benzoate/toluate 1,2-dioxygenase subunit alpha: benA; benzoate/toluate 1,2-dioxygenase subunit beta: benB.
4. cis-1,2-Dihydroxy-4-methylcyclohexa-3,5-diene-1-carboxylate => 4-Methylcatechol. cis-1,2-Dihydroxy-4-methylcyclohexa-3,5-diene-1-carboxylate + NAD+ <=> 4-Methylcatechol + CO2 + NADH + H+ (R05292, EC 1.3.1.67). Catalysed by dihydroxycyclohexadiene carboxylate dehydrogenase: DOM24_07535.
5. New starting compound: o-Toluate => 1,2-Dihydroxy-6-methylcyclohexa-3,5-dienecarboxylate. o-Toluate + Oxygen + NADH + H+ <=> 1,2-Dihydroxy-6-methylcyclohexa-3,5-dienecarboxylate + NAD+ (R05428, EC 1.14.12.-). Catalysed by benzoate/toluate 1,2-dioxygenase subunit alpha: benA; benzoate/toluate 1,2-dioxygenase subunit beta: benB.
6. 1,2-Dihydroxy-6-methylcyclohexa-3,5-dienecarboxylate => 2,3-Dihydroxytoluene. 1,2-Dihydroxy-6-methylcyclohexa-3,5-dienecarboxylate + NAD+ <=> 2,3-Dihydroxytoluene + NADH + CO2 + H+ (R05314, EC 1.3.1.68). Catalysed by dihydroxycyclohexadiene carboxylate dehydrogenase: DOM24_07535.
7. New starting compound: m-Methylbenzoate => 1,6-Dihydroxy-5-methylcyclohexa-2,4-dienecarboxylate. m-Methylbenzoate + NADH + Oxygen + H+ <=> 1,6-Dihydroxy-5-methylcyclohexa-2,4-dienecarboxylate + NAD+ (R05665, EC 1.14.12.-). Catalysed by benzoate/toluate 1,2-dioxygenase subunit alpha: benA; benzoate/toluate 1,2-dioxygenase subunit beta: benB.
8. 1,6-Dihydroxy-5-methylcyclohexa-2,4-dienecarboxylate => 2,3-Dihydroxytoluene. 1,6-Dihydroxy-5-methylcyclohexa-2,4-dienecarboxylate + NAD+ <=> 2,3-Dihydroxytoluene + CO2 + NADH + H+ (R05309, EC 1.3.1.-). Catalysed by dihydroxycyclohexadiene carboxylate dehydrogenase: DOM24_07535.

Reaction sequence 2
1. Catechol => cis,cis-Muconate. Catechol + Oxygen <=> cis,cis-Muconate (R00817, EC 1.13.11.1). Catalysed by catechol 1,2-dioxygenase: catA (DOM24_07515), catA (DOM24_08250).
2. cis,cis-Muconate <=> (S)-5-Oxo-2,5-dihydrofuran-2-acetate (R06989, EC 5.5.1.1). Catalysed by muconate cycloisomerase: DOM24_07505.
3. (S)-5-Oxo-2,5-dihydrofuran-2-acetate <=> 2-Oxo-2,3-dihydrofuran-5-acetate (R06990, EC 5.3.3.4). Catalysed by muconolactone D-isomerase: catC (DOM24_07510).
4. 2-Oxo-2,3-dihydrofuran-5-acetate => 3-Oxoadipate. 2-Oxo-2,3-dihydrofuran-5-acetate + H2O <=> 3-Oxoadipate (R02991, EC 3.1.1.24). Catalysed by 3-oxoadipate enol-lactonase: pcaD (DOM24_07560).

Reaction sequence 3 (genes listed for only part of it)
1. trans-Cinnamate => cis-3-(3-Carboxyethenyl)-3,5-cyclohexadiene-1,2-diol. trans-Cinnamate + Oxygen + NADH + H+ <=> cis-3-(3-Carboxyethenyl)-3,5-cyclohexadiene-1,2-diol + NAD+ (R06783, EC 1.14.12.19). Catalysed by 3-phenylpropionate/trans-cinnamate dioxygenase ferredoxin reductase component: DOM24_01630, DOM24_08200; 3-phenylpropionate/trans-cinnamate dioxygenase subunit alpha: DOM24_01605; 3-phenylpropionate/trans-cinnamate dioxygenase subunit beta: DOM24_01610.
2. cis-3-(3-Carboxyethenyl)-3,5-cyclohexadiene-1,2-diol => trans-2,3-Dihydroxycinnamate. cis-3-(3-Carboxyethenyl)-3,5-cyclohexadiene-1,2-diol + NAD+ <=> trans-2,3-Dihydroxycinnamate + NADH + H+ (R06785, EC 1.3.1.87). Catalysed by 2,3-dihydroxy-2,3-dihydrophenylpropionate dehydrogenase: DOM24_01620.
3. From the substrate of step 1: trans-Cinnamate => trans-3-Hydroxycinnamate. Reaction R06781.
4. trans-3-Hydroxycinnamate => trans-2,3-Dihydroxycinnamate. trans-3-Hydroxycinnamate + Oxygen + NADH + H+ <=> trans-2,3-Dihydroxycinnamate + H2O + NAD+ (R06787, EC 1.14.13.127). Catalysed by 3-(3-hydroxy-phenyl)propionate hydroxylase: DOM24_10320.
5. trans-2,3-Dihydroxycinnamate => 2-Hydroxy-6-ketononatrienedioate. trans-2,3-Dihydroxycinnamate + Oxygen <=> 2-Hydroxy-6-ketononatrienedioate (R06788, EC 1.13.11.16). Catalysed by 2,3-dihydroxyphenylpropionate 1,2-dioxygenase: DOM24_01625.
6. 2-Hydroxy-6-ketononatrienedioate => 2-Hydroxy-2,4-pentadienoate. Reaction R06789.
7. 2-Hydroxy-2,4-pentadienoate => 4-Hydroxy-2-oxopentanoate. 2-Hydroxy-2,4-pentadienoate + H2O <=> 4-Hydroxy-2-oxopentanoate (R02601, EC 4.2.1.80). Catalysed by 2-keto-4-pentenoate hydratase: DOM24_01565.
8. 4-Hydroxy-2-oxopentanoate => Acetaldehyde. Acetaldehyde + Pyruvate <=> 4-Hydroxy-2-oxopentanoate (R00750, EC 4.1.3.39). Catalysed by 4-hydroxy-2-oxovalerate/4-hydroxy-2-oxohexanoate aldolase: dmpG (DOM24_01575).
9. Acetaldehyde => Acetyl-CoA. Acetaldehyde + CoA + NAD+ <=> Acetyl-CoA + NADH + H+ (R00228, EC 1.2.1.10). Catalysed by acetaldehyde/propanal dehydrogenase: DOM24_01570.

Further reactions
2-Hydroxymuconate semialdehyde => 2-Hydroxy-2,4-pentadienoate. 2-Hydroxy-2,4-pentadienoate + Formate <=> 2-Hydroxymuconate semialdehyde + H2O (R02604, EC 3.7.1.9). Catalysed by 2-hydroxymuconate-semialdehyde hydrolase: DOM24_01590.
2-Hydroxy-5-methyl-cis,cis-muconic semialdehyde => 2-Hydroxy-cis-hex-2,4-dienoate. 2-Hydroxy-5-methyl-cis,cis-muconic semialdehyde + H2O <=> Formate + 2-Hydroxy-cis-hex-2,4-dienoate (R05865, EC 3.7.1.9). Catalysed by 2-hydroxymuconate-semialdehyde hydrolase: DOM24_01590.
4-Hydroxy-2-oxohexanoic acid => Pyruvate + Propanal. Propanal + Pyruvate <=> 4-Hydroxy-2-oxohexanoic acid (R05298, EC 4.1.3.43). Catalysed by 4-hydroxy-2-oxovalerate/4-hydroxy-2-oxohexanoate aldolase: dmpG.
Propanal => Propanoyl-CoA. Propanal + NAD+ + CoA <=> Propanoyl-CoA + NADH + H+ (R09097, EC 1.2.1.87). Catalysed by acetaldehyde/propanal dehydrogenase: DOM24_01570.
5-Carboxymethyl-2-hydroxymuconate <=> 5-Carboxy-2-oxohept-3-enedioate (R04379, EC 5.3.3.10). Catalysed by 5-carboxymethyl-2-hydroxymuconate isomerase: DOM24_07870.
2-Oxocyclohexane-1-carbonyl-CoA => Pimeloyl-CoA. 2-Oxocyclohexane-1-carbonyl-CoA + H2O <=> Pimeloyl-CoA (R05592, EC 3.1.2.-). Catalysed by 2-ketocyclohexanecarboxyl-CoA hydrolase: badI (DOM24_08440).
4-Methylcatechol => 3-Methyl-cis,cis-hexadienedioate. 4-Methylcatechol + Oxygen <=> 3-Methyl-cis,cis-hexadienedioate (R05299, EC 1.13.11.1). Catalysed by catechol 1,2-dioxygenase: catA.
3-Methyl-cis,cis-hexadienedioate <=> 3-Methylmuconolactone (R09229, EC 5.5.1.1). Catalysed by muconate cycloisomerase: DOM24_07505.
Toluate => cis-1,2-Dihydroxy-4-methylcyclohexa-3,5-diene-1-carboxylate. Toluate + Oxygen + NADPH + H+ <=> cis-1,2-Dihydroxy-4-methylcyclohexa-3,5-diene-1-carboxylate + NADP+ (R05291, EC 1.14.12.-). Catalysed by benzoate/toluate 1,2-dioxygenase subunit alpha: benA; benzoate/toluate 1,2-dioxygenase subunit beta: benB.
cis-1,2-Dihydroxy-4-methylcyclohexa-3,5-diene-1-carboxylate => 4-Methylcatechol. cis-1,2-Dihydroxy-4-methylcyclohexa-3,5-diene-1-carboxylate + NADP+ <=> 4-Methylcatechol + CO2 + NADPH + H+ (R05293, EC 1.3.1.67). Catalysed by dihydroxycyclohexadiene carboxylate dehydrogenase: DOM24_07535.
2-Carboxy-2,5-dihydro-5-oxofuran-2-acetate => 2-Oxo-2,3-dihydrofuran-5-acetate. 2-Carboxy-2,5-dihydro-5-oxofuran-2-acetate <=> 2-Oxo-2,3-dihydrofuran-5-acetate + CO2 (R03470, EC 4.1.1.44). Catalysed by 4-carboxymuconolactone decarboxylase: DOM24_10475.
Benzoate => (1R,6S)-1,6-Dihydroxycyclohexa-2,4-diene-1-carboxylate. Benzoate + NADPH + H+ + Oxygen <=> (1R,6S)-1,6-Dihydroxycyclohexa-2,4-diene-1-carboxylate + NADP+ (R05622, EC 1.14.12.10). Catalysed by benzoate/toluate 1,2-dioxygenase subunit alpha: benA; benzoate/toluate 1,2-dioxygenase subunit beta: benB.
2-Hydroxy-6-oxoocta-2,4,7-trienoate => Acrylic acid + 2-Hydroxy-2,4-pentadienoate. 2-Hydroxy-6-oxoocta-2,4,7-trienoate + H2O <=> 2-Hydroxy-2,4-pentadienoate + Acrylic acid (R05362, EC 3.7.1.9). Catalysed by 2-hydroxymuconate-semialdehyde hydrolase: DOM24_01590.
3-(3-Hydroxyphenyl)propanoic acid => 3-(2,3-Dihydroxyphenyl)propanoate. 3-(3-Hydroxyphenyl)propanoic acid + Oxygen + NADH + H+ <=> 3-(2,3-Dihydroxyphenyl)propanoate + H2O + NAD+ (R06786, EC 1.14.13.127). Catalysed by 3-(3-hydroxy-phenyl)propionate hydroxylase: DOM24_10320.
3-(2,3-Dihydroxyphenyl)propanoate => 2-Hydroxy-6-oxonona-2,4-diene-1,9-dioate. 3-(2,3-Dihydroxyphenyl)propanoate + Oxygen <=> 2-Hydroxy-6-oxonona-2,4-diene-1,9-dioate (R04376, EC 1.13.11.16). Catalysed by 2,3-dihydroxyphenylpropionate 1,2-dioxygenase: DOM24_01625.
Phenylpropanoate => cis-3-(Carboxy-ethyl)-3,5-cyclo-hexadiene-1,2-diol. Phenylpropanoate + Oxygen + NADH + H+ <=> cis-3-(Carboxy-ethyl)-3,5-cyclo-hexadiene-1,2-diol + NAD+ (R06782, EC 1.14.12.19). Catalysed by 3-phenylpropionate/trans-cinnamate dioxygenase ferredoxin reductase component: DOM24_01630, DOM24_08200; 3-phenylpropionate/trans-cinnamate dioxygenase subunit alpha: DOM24_01605; 3-phenylpropionate/trans-cinnamate dioxygenase subunit beta: DOM24_01610.
cis-3-(Carboxy-ethyl)-3,5-cyclo-hexadiene-1,2-diol => 3-(2,3-Dihydroxyphenyl)propanoate. cis-3-(Carboxy-ethyl)-3,5-cyclo-hexadiene-1,2-diol + NAD+ <=> 3-(2,3-Dihydroxyphenyl)propanoate + NADH + H+ (R06784, EC 1.3.1.87). Catalysed by 2,3-dihydroxy-2,3-dihydrophenylpropionate dehydrogenase: DOM24_01620.
1-Hydroxymethylnaphthalene => 1-Naphthaldehyde. 1-Hydroxymethylnaphthalene + NAD+ <=> 1-Naphthaldehyde + NADH + H+ (R06917, EC 1.1.1.1). Catalysed by S-(hydroxymethyl)glutathione dehydrogenase / alcohol dehydrogenase: DOM24_06515; alcohol dehydrogenase: DOM24_07880.
(2-Naphthyl)methanol => 2-Naphthaldehyde. (2-Naphthyl)methanol + NAD+ <=> 2-Naphthaldehyde + NADH + H+ (R06927, EC 1.1.1.1). Catalysed by S-(hydroxymethyl)glutathione dehydrogenase / alcohol dehydrogenase: DOM24_06515; alcohol dehydrogenase: DOM24_07880.
2-Fluorobenzoate => 6-Fluorocyclohexadiene-cis,cis-1,2-diol-1-carboxylate. 2-Fluorobenzoate + NADH + H+ + Oxygen <=> 6-Fluorocyclohexadiene-cis,cis-1,2-diol-1-carboxylate + NAD+ (R08101, EC 1.14.12.10). Catalysed by benzoate/toluate 1,2-dioxygenase subunit alpha: benA; benzoate/toluate 1,2-dioxygenase subunit beta: benB.
3-Fluorobenzoate => 5-Fluorocyclohexadiene-cis,cis-1,2-diol-1-carboxylate. 3-Fluorobenzoate + NADH + H+ + Oxygen <=> 5-Fluorocyclohexadiene-cis,cis-1,2-diol-1-carboxylate + NAD+ (R08109, EC 1.14.12.10). Catalysed by benzoate/toluate 1,2-dioxygenase subunit alpha: benA; benzoate/toluate 1,2-dioxygenase subunit beta: benB.
5-Fluorocyclohexadiene-cis,cis-1,2-diol-1-carboxylate => 4-Fluorocatechol. 5-Fluorocyclohexadiene-cis,cis-1,2-diol-1-carboxylate + NAD+ <=> 4-Fluorocatechol + NADH + CO2 + H+ (R08112, EC 1.3.1.25). Catalysed by dihydroxycyclohexadiene carboxylate dehydrogenase: DOM24_07535.
4-Fluorobenzoate => 4-Fluorocyclohexadiene-cis,cis-1,2-diol-1-carboxylate. 4-Fluorobenzoate + NADH + H+ + Oxygen <=> 4-Fluorocyclohexadiene-cis,cis-1,2-diol-1-carboxylate + NAD+ (R08110, EC 1.14.12.10). Catalysed by benzoate/toluate 1,2-dioxygenase subunit alpha: benA; benzoate/toluate 1,2-dioxygenase subunit beta: benB.
4-Fluorocyclohexadiene-cis,cis-1,2-diol-1-carboxylate => 4-Fluorocatechol. 4-Fluorocyclohexadiene-cis,cis-1,2-diol-1-carboxylate + NAD+ <=> 4-Fluorocatechol + NADH + CO2 + H+ (R08113, EC 1.3.1.25). Catalysed by dihydroxycyclohexadiene carboxylate dehydrogenase: DOM24_07535.

Name of this pathway: Degradation of aromatic compounds - Acinetobacter radioresistens
KEGG pathway arj01220
Class: Pathway map

Modules complete in this genome
Benzoate degradation, benzoate => catechol / methylbenzoate => methylcatechol (M00551)
Catechol ortho-cleavage, catechol => 3-oxoadipate (M00568)
